Folate metabolism in Streptococcus mutans TCI 243
Subsystem of AGORA2 Streptococcus mutans TCI 243, a genome-scale metabolic model of Streptococcus mutans TCI 243, version 2.01. It holds 27 reactions and 27 genes.

1. 4-amino-4-deoxychorismate synthase, EC 2.6.1.85
   chorismate + L-glutamine → 4-amino-4-deoxychorismate + L-glutamate  (cytosol)
   Genes: KAO_RS0102355 or KAO_RS0102355

2. 4-aminobenzoate synthase, EC 4.1.3.38
   4-amino-4-deoxychorismate → 4-Aminobenzoate + H+ + Pyruvate  (cytosol)
   Genes: WP_002280641.1

3. dihydropteroate synthase, EC 2.5.1.15
   2-Amino-4-hydroxy-6-hydroxymethyl-7,8-dihydropteridine + 4-Aminobenzoate → Dihydropteroate + H2O  (cytosol)
   Genes: (WP_002268764.1 or KAO_RS0104280) or WP_002261938.1

4. dihydrofolate synthase, EC 6.3.2.12
   ATP + Dihydropteroate + L-glutamate → ADP + 7,8-Dihydrofolate + H+ + phosphate  (cytosol)
   Genes: (KAO_RS0103730 or KAO_RS0104270) and (KAO_RS0104270 or WP_002261989.1 or KAO_RS0103730)

5. dihydrofolate reductase, EC 1.5.1.3
   7,8-Dihydrofolate + NADP+ ⇌ Folate + NADPH  (cytosol)
   Genes: KAO_RS0104185 or I6L88_RS04590 [WP_002262814.1]

6. Dihydrofolate Reductase, EC 1.5.1.3
   7,8-Dihydrofolate + H+ + NADPH ⇌ NADP+ + 5,6,7,8-Tetrahydrofolate  (cytosol)
   Genes: KAO_RS0104185 or I6L88_RS04590 [WP_002262814.1]

7. 5-Formyltetrahydrofolate:L-glutamate N-formiminotransferase
   5-formyltetrahydrofolate(2-) + L-glutamate ⇌ H+ + N-Formyl-L-glutamate + 5,6,7,8-Tetrahydrofolate  (cytosol)
   Genes: KAO_RS0102105 or fmt [WP_002263042.1]

8. TetrahydrofolateL-glutamate gamma-ligase (ADP-forming), EC 6.3.2.17
   ATP + L-glutamate + 5,6,7,8-Tetrahydrofolate → ADP + H+ + phosphate + Tetrahydrofolyl-[Glu](2)  (cytosol)
   Genes: (KAO_RS0103730 or KAO_RS0104270) and (KAO_RS0103730 or WP_002261989.1 or KAO_RS0104270)

9. Formate-Tetrahydrofolate Ligase, EC 6.3.2.17
   ATP + Formate + 5,6,7,8-Tetrahydrofolate → 10-Formyltetrahydrofolate + ADP + phosphate  (cytosol)
   Genes: KAO_RS0104800 or I6L88_RS04055 [WP_002267678.1]

10. Folylpolyglutamate Synthetase (10Fthf), EC 6.3.2.17
   10-Formyltetrahydrofolate + ATP + 4 L-glutamate → 10-formyltetrahydrofolate-[Glu](5) + ADP + 3 H2O + H+ + phosphate  (cytosol)
   Genes: (KAO_RS0104270 or WP_002261989.1 or KAO_RS0103730) and (KAO_RS0104270 or KAO_RS0103730)

11. Methenyltetrahydrofolate Cyclohydrolase, EC 3.5.4.9
   H2O + 5,10-Methenyltetrahydrofolate ⇌ 10-Formyltetrahydrofolate + H+  (cytosol)
   Genes: (KAO_RS0104800 or I6L88_RS04055 [WP_002267678.1]) or (KAO_RS0102540 and KAO_RS0102540)

12. Glutamate formiminotransferase (EC 2.1.2.5) @ Glutamate formyltransferase
   5-Formiminotetrahydrofolate + L-glutamate ⇌ N-Formimidoyl-L-glutamate + H+ + 5,6,7,8-Tetrahydrofolate  (cytosol)
   Genes: KAO_RS0102105 or fmt [WP_002263042.1]

13. Glycine Cleavage System, EC 2.1.2.10
   Glycine + NAD+ + 5,6,7,8-Tetrahydrofolate → CO2 + 5,10-Methylenetetrahydrofolate + NADH + Ammonium  (cytosol)
   Genes: WP_002263127.1 or KAO_RS0100200

14. methylenetetrahydrofolate reductase NADPH2, EC 1.5.1.20
   5-Methyltetrahydrofolate + NADP+ ⇌ 2 H+ + 5,10-Methylenetetrahydrofolate + NADPH  (cytosol)
   Genes: KAO_RS0103895

15. Methylenetetrahydrofolate Dehydrogenase (NADP), EC 1.5.1.5
   5,10-Methylenetetrahydrofolate + NADP+ ⇌ 5,10-Methenyltetrahydrofolate + NADPH  (cytosol)
   Genes: KAO_RS0102540 and KAO_RS0102540

16. aminomethyltransferase
   5-formyltetrahydrofolate(2-) + H+ ⇌ H2O + 5,10-Methenyltetrahydrofolate  (cytosol)
   Genes: KAO_RS0100200 or WP_002263127.1

17. rxn03005
   N2-Formyl-N1-(5-phospho-D-ribosyl)glycinamide + 2 H+ + 5,6,7,8-Tetrahydrofolate ⇌ N1-(5-Phospho-D-ribosyl)glycinamide + H2O + 5,10-Methenyltetrahydrofolate  (cytosol)
   Genes: KAO_RS0100200 or WP_002263127.1

18. dihydropteroate synthase, EC 2.5.1.15
   2-Amino-4-hydroxy-6-hydroxymethyl-7,8-dihydropteridine diphosphate + 4-Aminobenzoate → Dihydropteroate + Diphosphate  (cytosol)
   Genes: (WP_002268764.1 or KAO_RS0104280) or WP_002261938.1

19. alkaline phosphatase (Dihydroneopterin), EC 3.1.3.1
   7,8-dihydroneopterin 3-triphosphate(4-) + 3 H2O → Dihydroneopterin + 2 H+ + 3 phosphate  (cytosol)
   Genes: WP_002261929.1

20. dihydroneopterin aldolase, EC 4.1.2.25
   Dihydroneopterin → 2-Amino-4-hydroxy-6-hydroxymethyl-7,8-dihydropteridine + glycolaldehyde  (cytosol)
   Genes: KAO_RS0104285 or WP_002279645.1

21. 2-amino-4-hydroxy-6-hydroxymethyldihydropteridine diphosphokinase, EC 2.7.6.3
   2-Amino-4-hydroxy-6-hydroxymethyl-7,8-dihydropteridine + ATP → 2-Amino-4-hydroxy-6-hydroxymethyl-7,8-dihydropteridine diphosphate + AMP + H+  (cytosol)
   Genes: KAO_RS0104290

22. Meso-diaminopimelate D-dehydrogenase, EC 1.4.1.16
   meso-2,6-Diaminoheptanedioate + H2O + NADP+ ⇌ H+ + L-2-Amino-6-oxopimelate + NADPH + Ammonium  (cytosol)
   Genes: WP_002263849.1

23. 5-Formethyltetrahydrofolate Cyclo-Ligase, EC 6.3.3.2
   5-formyltetrahydrofolate(2-) + ATP → ADP + 5,10-Methenyltetrahydrofolate + phosphate  (cytosol)
   Genes: (KAO_RS0101360 or WP_002268013.1) or WP_002263214.1

24. GTP 7, 8-8, 9-Dihydrolase, EC 3.5.4.16
   GTP + H2O → Formamidopyrimidine nucleoside triphosphate  (cytosol)
   Genes: KAO_RS0104275

25. Formamidopyrimidine Nucleoside Triphosphate 7, 8-8, 9-Dihydrolase, EC 3.5.4.16
   Formamidopyrimidine nucleoside triphosphate + H2O → 2,5-Diaminopyrimidine nucleoside triphosphate + Formate + H+  (cytosol)
   Genes: KAO_RS0104275

26. GTP 7, 8-8, 9-Dihydrolase, EC 3.5.4.16
   2,5-Diaminopyrimidine nucleoside triphosphate → 2,5-Diamino-6-(5-triphosphoryl-3,4-trihydroxy-2-oxopentyl)- amino-4-oxopyrimidine  (cytosol)
   Genes: KAO_RS0104275

27. 2-Amino-4-Hydroxy-6- (Erythro-1, 2, 3-Trihydroxypropyl) Dihydropteridine Triphosphate 7, 8-8, 9-Dihydrolase, EC 3.5.4.16
   7,8-dihydroneopterin 3-triphosphate(4-) + H2O → 2,5-Diamino-6-(5-triphosphoryl-3,4-trihydroxy-2-oxopentyl)- amino-4-oxopyrimidine  (cytosol)
   Genes: KAO_RS0104275